Styrene degradation in Pyrobaculum islandicum (strain DSM 4184 / JCM 9189)
Subsystem of Path2Models BMID000000141112, a genome-scale metabolic model of Pyrobaculum islandicum (strain DSM 4184 / JCM 9189). It holds 1 reaction and 1 gene.
The model assigns no subsystems; reactions are grouped by the KEGG pathway of their KEGG reaction, so a group may be only a fragment of its pathway. Arrows are two-way because the pipeline did not curate directions.

1. R05551, EC 3.5.1.4, 3.5.1.49
   H2O + acrylamide <=> acrylate + NH4(+)  (intracellular)
   Genes: MetaCyc_GC8H_1626_MONOMER